A KEGG organism pathway
Organism: Chlamydia trachomatis IU824 (Prokaryotes > Bacteria > Chlamydiota > Chlamydia)
Genes are placed on KEGG's reference pathway by orthology. The organism may not use every step.

## Reaction sequence 1
Step 1: Phosphatidate => CDP-diacylglycerol. CTP + Phosphatidate <=> Diphosphate + CDP-diacylglycerol (R01799, EC 2.7.7.41). Catalysed by phosphatidate cytidylyltransferase: cdsA (BN197_4581).
Step 2: CDP-diacylglycerol => Phosphatidylserine. CDP-diacylglycerol + L-Serine <=> CMP + Phosphatidylserine (R01800, EC 2.7.8.8). Catalysed by CDP-diacylglycerol---serine O-phosphatidyltransferase: pssA (BN197_8391).
Step 3: Phosphatidylserine => Phosphatidylethanolamine. Phosphatidylserine <=> Phosphatidylethanolamine + CO2 (R02055, EC 4.1.1.65). Catalysed by phosphatidylserine decarboxylase: psdD (BN197_7091).

## Further reactions
sn-Glycerol 3-phosphate <=> Glycerone phosphate. sn-Glycerol 3-phosphate + NAD+ <=> Glycerone phosphate + NADH + H+ (R00842, EC 1.1.1.94). Catalysed by glycerol-3-phosphate dehydrogenase (NAD(P)+): gpdA (BN197_7241).
1-Acyl-sn-glycerol 3-phosphate => Phosphatidate. Phosphatidate + CoA <=> 1-Acyl-sn-glycerol 3-phosphate + Acyl-CoA (R02241, EC 2.3.1.51). Catalysed by 1-acyl-sn-glycerol-3-phosphate acyltransferase: BN197_7851, plsC (BN197_4601).
sn-Glycerol 3-phosphate <=> Glycerone phosphate. sn-Glycerol 3-phosphate + NADP+ <=> Glycerone phosphate + NADPH + H+ (R00844, EC 1.1.1.94). Catalysed by glycerol-3-phosphate dehydrogenase (NAD(P)+): gpdA.
sn-Glycerol 3-phosphate => 1-Acyl-sn-glycerol 3-phosphate. sn-Glycerol 3-phosphate + Acyl-CoA <=> 1-Acyl-sn-glycerol 3-phosphate + CoA (R00851, EC 2.3.1.15). Catalysed by glycerol-3-phosphate O-acyltransferase: plsB (BN197_8181).
CDP-diacylglycerol => Phosphatidylglycerophosphate. CDP-diacylglycerol + sn-Glycerol 3-phosphate <=> CMP + Phosphatidylglycerophosphate (R01801, EC 2.7.8.5). Catalysed by CDP-diacylglycerol---glycerol-3-phosphate 3-phosphatidyltransferase: pgsA (BN197_5031), pgsA_1 (BN197_8081).

The pathway described above: Glycerophospholipid metabolism - Chlamydia trachomatis IU824
KEGG pathway ctri00564
Class: Metabolism > Lipid metabolism

## Modules complete in this genome
Phosphatidylethanolamine (PE) biosynthesis, PA => PS => PE (M00093)
